One subsystem of Path2Models BMID000000140463, a genome-scale metabolic model of Ralstonia metallidurans (strain CH34 / ATCC 43123 / DSM 2839): 5 reactions and 3 genes.
The model assigns no subsystems; reactions are grouped by the KEGG pathway of their KEGG reaction, so a group may be only a fragment of its pathway. Arrows are two-way because the pipeline did not curate directions.

- 2 5'-deoxyadenosine + 2 L-methionine zwitterion + a [lipoyl-carrier protein] N6-lipoyl-L-lysine ⇌ 2 S-adenosyl-L-methionine + Protein N6-(octanoyl)lysine + 2 a sulfur acceptor in the intracellular. protein N6-(octanoyl)lysine:sulfur sulfurtransferase (EC 2.8.1.8), encoded by Rmet_0061.
- apoprotein + octanoyl-[acyl-carrier protein] ⇌ Protein N6-(octanoyl)lysine + holo-[acyl-carrier protein] in the intracellular. octanoyl-[acp]:protein N6-octanoyltransferase (EC 2.3.1.181), encoded by Rmet_0060.
- holo-[acyl-carrier protein] + a [lipoyl-carrier protein] N6-lipoyl-L-lysine ⇌ Lipoyl-[acp] + apoprotein in the intracellular. lipoyl-[acp]:protein N6-lipoyltransferase (EC 2.3.1.181), encoded by Rmet_0060.
- 2 5'-deoxyadenosine + 2 L-methionine zwitterion + Lipoyl-[acp] ⇌ 2 S-adenosyl-L-methionine + 2 a sulfur acceptor + octanoyl-[acyl-carrier protein] in the intracellular. octanoyl-[acp]:sulfur sulfurtransferase (EC 2.8.1.8), encoded by Rmet_0061.
- H(+) + lipoate + ATP ⇌ diphosphate(3-) + lipoyl-AMP(1-) in the intracellular. ATP:lipoate adenylyltransferase (EC 2.7.7.63), encoded by MetaCyc_GJ5G_3998_MONOMER.

Subsystem: Lipoic acid metabolism